85/88 kDa calcium-independent phospholipase A2 (gene PLA2G6, UniProt O60733, HMDBP00068, locus 22q13.1); also called CaI-PLA2, GVI PLA2, Group VI phospholipase A2, iPLA2, Intracellular membrane-associated calcium-independent phospholipase A2 beta, Patatin-like phospholipase domain-containing protein 9, iPLA2-beta, PNPLA9 (part 6 of 11)

Organism: Homo sapiens

Associated metabolites:
PC(20:3(5Z,8Z,14Z)-O(11S,12R)/18:4(6Z,9Z,12Z,15Z)); PC(20:3(5Z,8Z,14Z)-O(11S,12R)/20:0); PC(20:3(5Z,8Z,14Z)-O(11S,12R)/20:1(11Z)); PC(20:3(5Z,8Z,14Z)-O(11S,12R)/20:2(11Z,14Z)); PC(20:3(5Z,8Z,14Z)-O(11S,12R)/20:3(5Z,8Z,11Z)); PC(20:3(5Z,8Z,14Z)-O(11S,12R)/20:3(8Z,11Z,14Z)); PC(20:3(5Z,8Z,14Z)-O(11S,12R)/20:4(5Z,8Z,11Z,14Z)); PC(20:3(5Z,8Z,14Z)-O(11S,12R)/20:4(8Z,11Z,14Z,17Z)); PC(20:3(5Z,8Z,14Z)-O(11S,12R)/20:5(5Z,8Z,11Z,14Z,17Z)); PC(20:3(5Z,8Z,14Z)-O(11S,12R)/22:0); PC(20:3(5Z,8Z,14Z)-O(11S,12R)/22:1(13Z)); PC(20:3(5Z,8Z,14Z)-O(11S,12R)/22:2(13Z,16Z)); PC(20:3(5Z,8Z,14Z)-O(11S,12R)/22:3(10Z,13Z,16Z)); PC(20:3(5Z,8Z,14Z)-O(11S,12R)/22:4(7Z,10Z,13Z,16Z)); PC(20:3(5Z,8Z,14Z)-O(11S,12R)/22:5(4Z,7Z,10Z,13Z,16Z)); PC(20:3(5Z,8Z,14Z)-O(11S,12R)/22:5(7Z,10Z,13Z,16Z,19Z)); PC(20:3(5Z,8Z,14Z)-O(11S,12R)/22:6(4Z,7Z,10Z,13Z,16Z,19Z)); PC(20:3(5Z,8Z,14Z)-O(11S,12R)/24:0); PC(20:3(5Z,8Z,14Z)-O(11S,12R)/24:1(15Z)); PC(20:3(5Z,8Z,14Z)-O(11S,12R)/2:0); PC(20:3(5Z,8Z,14Z)-O(11S,12R)/DiMe(11,3)); PC(20:3(5Z,8Z,14Z)-O(11S,12R)/DiMe(11,5)); PC(20:3(5Z,8Z,14Z)-O(11S,12R)/DiMe(13,5)); PC(20:3(5Z,8Z,14Z)-O(11S,12R)/DiMe(9,3)); PC(20:3(5Z,8Z,14Z)-O(11S,12R)/DiMe(9,5)); PC(20:3(5Z,8Z,14Z)-O(11S,12R)/P-16:0); PC(20:3(5Z,8Z,14Z)-O(11S,12R)/P-18:0); PC(20:3(5Z,8Z,14Z)-O(11S,12R)/P-18:1(11Z)); PC(20:3(5Z,8Z,14Z)-O(11S,12R)/P-18:1(9Z)); PC(20:3(6,8,11)-OH(5)/14:0); PC(20:3(6,8,11)-OH(5)/14:1(9Z)); PC(20:3(6,8,11)-OH(5)/15:0); PC(20:3(6,8,11)-OH(5)/16:0); PC(20:3(6,8,11)-OH(5)/16:1(9Z)); PC(20:3(6,8,11)-OH(5)/17:0); PC(20:3(6,8,11)-OH(5)/18:0); PC(20:3(6,8,11)-OH(5)/18:1(11Z)); PC(20:3(6,8,11)-OH(5)/18:1(9Z)); PC(20:3(6,8,11)-OH(5)/18:2(9Z,12Z)); PC(20:3(6,8,11)-OH(5)/18:3(6Z,9Z,12Z)); PC(20:3(6,8,11)-OH(5)/18:3(9Z,12Z,15Z)); PC(20:3(6,8,11)-OH(5)/18:4(6Z,9Z,12Z,15Z)); PC(20:3(6,8,11)-OH(5)/20:0); PC(20:3(6,8,11)-OH(5)/20:1(11Z)); PC(20:3(6,8,11)-OH(5)/20:2(11Z,14Z)); PC(20:3(6,8,11)-OH(5)/20:3(5Z,8Z,11Z)); PC(20:3(6,8,11)-OH(5)/20:3(8Z,11Z,14Z)); PC(20:3(6,8,11)-OH(5)/20:4(5Z,8Z,11Z,14Z)); PC(20:3(6,8,11)-OH(5)/20:4(8Z,11Z,14Z,17Z)); PC(20:3(6,8,11)-OH(5)/20:5(5Z,8Z,11Z,14Z,17Z)); PC(20:3(6,8,11)-OH(5)/22:0); PC(20:3(6,8,11)-OH(5)/22:1(13Z)); PC(20:3(6,8,11)-OH(5)/22:2(13Z,16Z)); PC(20:3(6,8,11)-OH(5)/22:3(10Z,13Z,16Z)); PC(20:3(6,8,11)-OH(5)/22:4(7Z,10Z,13Z,16Z)); PC(20:3(6,8,11)-OH(5)/22:5(4Z,7Z,10Z,13Z,16Z)); PC(20:3(6,8,11)-OH(5)/22:5(7Z,10Z,13Z,16Z,19Z)); PC(20:3(6,8,11)-OH(5)/22:6(4Z,7Z,10Z,13Z,16Z,19Z)); PC(20:3(6,8,11)-OH(5)/24:0); PC(20:3(6,8,11)-OH(5)/24:1(15Z)); PC(20:3(6,8,11)-OH(5)/2:0); PC(20:3(6,8,11)-OH(5)/DiMe(11,3)); PC(20:3(6,8,11)-OH(5)/DiMe(11,5)); PC(20:3(6,8,11)-OH(5)/DiMe(13,5)); PC(20:3(6,8,11)-OH(5)/DiMe(9,3)); PC(20:3(6,8,11)-OH(5)/DiMe(9,5)); PC(20:3(6,8,11)-OH(5)/P-16:0); PC(20:3(6,8,11)-OH(5)/P-18:0); PC(20:3(6,8,11)-OH(5)/P-18:1(11Z)); PC(20:3(6,8,11)-OH(5)/P-18:1(9Z)); PC(20:3(8Z,11Z,14Z)-2OH(5,6)/14:0); PC(20:3(8Z,11Z,14Z)-2OH(5,6)/14:1(9Z)); PC(20:3(8Z,11Z,14Z)-2OH(5,6)/15:0); PC(20:3(8Z,11Z,14Z)-2OH(5,6)/16:0); PC(20:3(8Z,11Z,14Z)-2OH(5,6)/16:1(9Z)); PC(20:3(8Z,11Z,14Z)-2OH(5,6)/17:0); PC(20:3(8Z,11Z,14Z)-2OH(5,6)/18:0); PC(20:3(8Z,11Z,14Z)-2OH(5,6)/18:1(11Z)); PC(20:3(8Z,11Z,14Z)-2OH(5,6)/18:1(9Z)); PC(20:3(8Z,11Z,14Z)-2OH(5,6)/18:2(9Z,12Z)); PC(20:3(8Z,11Z,14Z)-2OH(5,6)/18:3(6Z,9Z,12Z)); PC(20:3(8Z,11Z,14Z)-2OH(5,6)/18:3(9Z,12Z,15Z)); PC(20:3(8Z,11Z,14Z)-2OH(5,6)/18:4(6Z,9Z,12Z,15Z)); PC(20:3(8Z,11Z,14Z)-2OH(5,6)/20:0); PC(20:3(8Z,11Z,14Z)-2OH(5,6)/20:1(11Z)); PC(20:3(8Z,11Z,14Z)-2OH(5,6)/20:2(11Z,14Z)); PC(20:3(8Z,11Z,14Z)-2OH(5,6)/20:3(5Z,8Z,11Z)); PC(20:3(8Z,11Z,14Z)-2OH(5,6)/20:3(8Z,11Z,14Z)); PC(20:3(8Z,11Z,14Z)-2OH(5,6)/20:4(5Z,8Z,11Z,14Z)); PC(20:3(8Z,11Z,14Z)-2OH(5,6)/20:4(8Z,11Z,14Z,17Z)); PC(20:3(8Z,11Z,14Z)-2OH(5,6)/20:5(5Z,8Z,11Z,14Z,17Z)); PC(20:3(8Z,11Z,14Z)-2OH(5,6)/22:0); PC(20:3(8Z,11Z,14Z)-2OH(5,6)/22:1(13Z)); PC(20:3(8Z,11Z,14Z)-2OH(5,6)/22:2(13Z,16Z)); PC(20:3(8Z,11Z,14Z)-2OH(5,6)/22:3(10Z,13Z,16Z)); PC(20:3(8Z,11Z,14Z)-2OH(5,6)/22:4(7Z,10Z,13Z,16Z)); PC(20:3(8Z,11Z,14Z)-2OH(5,6)/22:5(4Z,7Z,10Z,13Z,16Z)); PC(20:3(8Z,11Z,14Z)-2OH(5,6)/22:5(7Z,10Z,13Z,16Z,19Z)); PC(20:3(8Z,11Z,14Z)-2OH(5,6)/22:6(4Z,7Z,10Z,13Z,16Z,19Z)); PC(20:3(8Z,11Z,14Z)-2OH(5,6)/24:0); PC(20:3(8Z,11Z,14Z)-2OH(5,6)/24:1(15Z)); PC(20:3(8Z,11Z,14Z)-2OH(5,6)/2:0); PC(20:3(8Z,11Z,14Z)-2OH(5,6)/DiMe(11,3)); PC(20:3(8Z,11Z,14Z)-2OH(5,6)/DiMe(11,5)); PC(20:3(8Z,11Z,14Z)-2OH(5,6)/DiMe(13,5)); PC(20:3(8Z,11Z,14Z)-2OH(5,6)/DiMe(9,3)); PC(20:3(8Z,11Z,14Z)-2OH(5,6)/DiMe(9,5)); PC(20:3(8Z,11Z,14Z)-2OH(5,6)/P-16:0); PC(20:3(8Z,11Z,14Z)-2OH(5,6)/P-18:0); PC(20:3(8Z,11Z,14Z)-2OH(5,6)/P-18:1(11Z)); PC(20:3(8Z,11Z,14Z)-2OH(5,6)/P-18:1(9Z)); PC(20:3(8Z,11Z,14Z)-O(5,6)/14:0); PC(20:3(8Z,11Z,14Z)-O(5,6)/14:1(9Z)); PC(20:3(8Z,11Z,14Z)-O(5,6)/15:0); PC(20:3(8Z,11Z,14Z)-O(5,6)/16:0); PC(20:3(8Z,11Z,14Z)-O(5,6)/16:1(9Z)); PC(20:3(8Z,11Z,14Z)-O(5,6)/17:0); PC(20:3(8Z,11Z,14Z)-O(5,6)/18:0); PC(20:3(8Z,11Z,14Z)-O(5,6)/18:1(11Z)); PC(20:3(8Z,11Z,14Z)-O(5,6)/18:1(9Z)); PC(20:3(8Z,11Z,14Z)-O(5,6)/18:2(9Z,12Z)); PC(20:3(8Z,11Z,14Z)-O(5,6)/18:3(6Z,9Z,12Z)); PC(20:3(8Z,11Z,14Z)-O(5,6)/18:3(9Z,12Z,15Z)); PC(20:3(8Z,11Z,14Z)-O(5,6)/18:4(6Z,9Z,12Z,15Z)); PC(20:3(8Z,11Z,14Z)-O(5,6)/20:0); PC(20:3(8Z,11Z,14Z)-O(5,6)/20:1(11Z)); PC(20:3(8Z,11Z,14Z)-O(5,6)/20:2(11Z,14Z)); PC(20:3(8Z,11Z,14Z)-O(5,6)/20:3(5Z,8Z,11Z)); PC(20:3(8Z,11Z,14Z)-O(5,6)/20:3(8Z,11Z,14Z)); PC(20:3(8Z,11Z,14Z)-O(5,6)/20:4(5Z,8Z,11Z,14Z)); PC(20:3(8Z,11Z,14Z)-O(5,6)/20:4(8Z,11Z,14Z,17Z)); PC(20:3(8Z,11Z,14Z)-O(5,6)/20:5(5Z,8Z,11Z,14Z,17Z)); PC(20:3(8Z,11Z,14Z)-O(5,6)/22:0); PC(20:3(8Z,11Z,14Z)-O(5,6)/22:1(13Z)); PC(20:3(8Z,11Z,14Z)-O(5,6)/22:2(13Z,16Z)); PC(20:3(8Z,11Z,14Z)-O(5,6)/22:3(10Z,13Z,16Z)); PC(20:3(8Z,11Z,14Z)-O(5,6)/22:4(7Z,10Z,13Z,16Z)); PC(20:3(8Z,11Z,14Z)-O(5,6)/22:5(4Z,7Z,10Z,13Z,16Z)); PC(20:3(8Z,11Z,14Z)-O(5,6)/22:5(7Z,10Z,13Z,16Z,19Z)); PC(20:3(8Z,11Z,14Z)-O(5,6)/22:6(4Z,7Z,10Z,13Z,16Z,19Z)); PC(20:3(8Z,11Z,14Z)-O(5,6)/24:0); PC(20:3(8Z,11Z,14Z)-O(5,6)/24:1(15Z)); PC(20:3(8Z,11Z,14Z)-O(5,6)/2:0); PC(20:3(8Z,11Z,14Z)-O(5,6)/DiMe(11,3)); PC(20:3(8Z,11Z,14Z)-O(5,6)/DiMe(11,5)); PC(20:3(8Z,11Z,14Z)-O(5,6)/DiMe(13,5)); PC(20:3(8Z,11Z,14Z)-O(5,6)/DiMe(9,3)); PC(20:3(8Z,11Z,14Z)-O(5,6)/DiMe(9,5)); PC(20:3(8Z,11Z,14Z)-O(5,6)/P-16:0); PC(20:3(8Z,11Z,14Z)-O(5,6)/P-18:0); PC(20:3(8Z,11Z,14Z)-O(5,6)/P-18:1(11Z)); PC(20:3(8Z,11Z,14Z)-O(5,6)/P-18:1(9Z)); PC(20:3(8Z,11Z,14Z)/18:1(12Z)-2OH(9,10)); PC(20:3(8Z,11Z,14Z)/18:1(12Z)-O(9S,10R)); PC(20:3(8Z,11Z,14Z)/18:1(9Z)-O(12,13)); PC(20:3(8Z,11Z,14Z)/18:2(10E,12Z)+=O(9)); PC(20:3(8Z,11Z,14Z)/18:2(9Z,11E)+=O(13)); PC(20:3(8Z,11Z,14Z)/18:3(10,12,15)-OH(9)); PC(20:3(8Z,11Z,14Z)/18:3(9,11,15)-OH(13)); PC(20:3(8Z,11Z,14Z)/20:3(5Z,11Z,14Z)-O(8,9)); PC(20:3(8Z,11Z,14Z)/20:3(5Z,8Z,11Z)-O(14R,15S)); PC(20:3(8Z,11Z,14Z)/20:3(5Z,8Z,14Z)-O(11S,12R)); PC(20:3(8Z,11Z,14Z)/20:3(6,8,11)-OH(5)); PC(20:3(8Z,11Z,14Z)/20:3(8Z,11Z,14Z)-2OH(5,6)); PC(20:3(8Z,11Z,14Z)/20:3(8Z,11Z,14Z)-O(5,6)); PC(20:3(8Z,11Z,14Z)/20:4(5E,8Z,12Z,14Z)-OH(11R)); PC(20:3(8Z,11Z,14Z)/20:4(5Z,7E,11Z,14Z)-OH(9)); PC(20:3(8Z,11Z,14Z)/20:4(5Z,8Z,10E,14Z)-OH(12S)); PC(20:3(8Z,11Z,14Z)/20:4(5Z,8Z,11Z,13E)+=O(15)); PC(20:3(8Z,11Z,14Z)/20:4(5Z,8Z,11Z,13E)-OH(15S)); PC(20:3(8Z,11Z,14Z)/20:4(5Z,8Z,11Z,14Z)-OH(16R)); PC(20:3(8Z,11Z,14Z)/20:4(5Z,8Z,11Z,14Z)-OH(17)); PC(20:3(8Z,11Z,14Z)/20:4(5Z,8Z,11Z,14Z)-OH(18R)); PC(20:3(8Z,11Z,14Z)/20:4(5Z,8Z,11Z,14Z)-OH(19S)); PC(20:3(8Z,11Z,14Z)/20:4(5Z,8Z,11Z,14Z)-OH(20)); PC(20:3(8Z,11Z,14Z)/20:4(6E,8Z,11Z,13E)-2OH(5S,15S)); PC(20:3(8Z,11Z,14Z)/20:4(6E,8Z,11Z,14Z)+=O(5)); PC(20:3(8Z,11Z,14Z)/20:4(6E,8Z,11Z,14Z)-OH(5S)); PC(20:3(8Z,11Z,14Z)/20:4(6Z,8E,10E,14Z)-2OH(5S,12R)); PC(20:3(8Z,11Z,14Z)/20:4(7E,9E,11Z,13E)-3OH(5S,6R,15S)); PC(20:3(8Z,11Z,14Z)/20:4(8Z,11Z,14Z,17Z)-2OH(5S,6R)); PC(20:3(8Z,11Z,14Z)/20:5(5Z,8Z,10E,14Z,17Z)-OH(12)); PC(20:3(8Z,11Z,14Z)/20:5(5Z,8Z,11Z,14Z,16E)-OH(18)); PC(20:3(8Z,11Z,14Z)/20:5(5Z,8Z,11Z,14Z,16E)-OH(18R)); PC(20:3(8Z,11Z,14Z)/20:5(6E,8Z,11Z,14Z,17Z)-OH(5)); PC(20:3(8Z,11Z,14Z)/20:5(7Z,9Z,11E,13E,17Z)-3OH(5,6,15)); PC(20:3(8Z,11Z,14Z)/22:5(4Z,7Z,10Z,13Z,19Z)-O(16,17)); PC(20:3(8Z,11Z,14Z)/22:6(4Z,7Z,10Z,12E,16Z,19Z)-OH(14)); PC(20:3(8Z,11Z,14Z)/22:6(4Z,7Z,10Z,13E,15E,19Z)-OH(17)); PC(20:3(8Z,11Z,14Z)/22:6(4Z,7Z,11E,13Z,15E,19Z)-2OH(10S,17)); PC(20:3(8Z,11Z,14Z)/22:6(4Z,8Z,10Z,13Z,16Z,19Z)-OH(7)); PC(20:3(8Z,11Z,14Z)/22:6(5Z,7Z,10Z,13Z,16Z,19Z)-OH(4)); PC(20:3(8Z,11Z,14Z)/22:6(5Z,8E,10Z,13Z,15E,19Z)-2OH(7S, 17S)); PC(20:3(8Z,11Z,14Z)/5-iso PGF2VI); PC(20:3(8Z,11Z,14Z)/6 keto-PGF1alpha); PC(20:3(8Z,11Z,14Z)/LTE4); PC(20:3(8Z,11Z,14Z)/PGD1); PC(20:3(8Z,11Z,14Z)/PGD2); PC(20:3(8Z,11Z,14Z)/PGE1); PC(20:3(8Z,11Z,14Z)/PGE2); PC(20:3(8Z,11Z,14Z)/PGF1alpha); PC(20:3(8Z,11Z,14Z)/PGF2alpha); PC(20:3(8Z,11Z,14Z)/PGJ2); PC(20:3(8Z,11Z,14Z)/TXB2); PC(20:4(5E,8Z,12Z,14Z)-OH(11R)/14:0); PC(20:4(5E,8Z,12Z,14Z)-OH(11R)/14:1(9Z)); PC(20:4(5E,8Z,12Z,14Z)-OH(11R)/15:0); PC(20:4(5E,8Z,12Z,14Z)-OH(11R)/16:0); PC(20:4(5E,8Z,12Z,14Z)-OH(11R)/16:1(9Z)); PC(20:4(5E,8Z,12Z,14Z)-OH(11R)/17:0); PC(20:4(5E,8Z,12Z,14Z)-OH(11R)/18:0); PC(20:4(5E,8Z,12Z,14Z)-OH(11R)/18:1(11Z)); PC(20:4(5E,8Z,12Z,14Z)-OH(11R)/18:1(9Z)); PC(20:4(5E,8Z,12Z,14Z)-OH(11R)/18:2(9Z,12Z)); PC(20:4(5E,8Z,12Z,14Z)-OH(11R)/18:3(6Z,9Z,12Z)); PC(20:4(5E,8Z,12Z,14Z)-OH(11R)/18:3(9Z,12Z,15Z)); PC(20:4(5E,8Z,12Z,14Z)-OH(11R)/18:4(6Z,9Z,12Z,15Z)); PC(20:4(5E,8Z,12Z,14Z)-OH(11R)/20:0); PC(20:4(5E,8Z,12Z,14Z)-OH(11R)/20:1(11Z)); PC(20:4(5E,8Z,12Z,14Z)-OH(11R)/20:2(11Z,14Z)); PC(20:4(5E,8Z,12Z,14Z)-OH(11R)/20:3(5Z,8Z,11Z)); PC(20:4(5E,8Z,12Z,14Z)-OH(11R)/20:3(8Z,11Z,14Z)); PC(20:4(5E,8Z,12Z,14Z)-OH(11R)/20:4(5Z,8Z,11Z,14Z)); PC(20:4(5E,8Z,12Z,14Z)-OH(11R)/20:4(8Z,11Z,14Z,17Z)); PC(20:4(5E,8Z,12Z,14Z)-OH(11R)/20:5(5Z,8Z,11Z,14Z,17Z)); PC(20:4(5E,8Z,12Z,14Z)-OH(11R)/22:0); PC(20:4(5E,8Z,12Z,14Z)-OH(11R)/22:1(13Z)); PC(20:4(5E,8Z,12Z,14Z)-OH(11R)/22:2(13Z,16Z)); PC(20:4(5E,8Z,12Z,14Z)-OH(11R)/22:3(10Z,13Z,16Z)); PC(20:4(5E,8Z,12Z,14Z)-OH(11R)/22:4(7Z,10Z,13Z,16Z)); PC(20:4(5E,8Z,12Z,14Z)-OH(11R)/22:5(4Z,7Z,10Z,13Z,16Z)); PC(20:4(5E,8Z,12Z,14Z)-OH(11R)/22:5(7Z,10Z,13Z,16Z,19Z)); PC(20:4(5E,8Z,12Z,14Z)-OH(11R)/22:6(4Z,7Z,10Z,13Z,16Z,19Z)); PC(20:4(5E,8Z,12Z,14Z)-OH(11R)/24:0); PC(20:4(5E,8Z,12Z,14Z)-OH(11R)/24:1(15Z)); PC(20:4(5E,8Z,12Z,14Z)-OH(11R)/2:0); PC(20:4(5E,8Z,12Z,14Z)-OH(11R)/DiMe(11,3)); PC(20:4(5E,8Z,12Z,14Z)-OH(11R)/DiMe(11,5)); PC(20:4(5E,8Z,12Z,14Z)-OH(11R)/DiMe(13,5)); PC(20:4(5E,8Z,12Z,14Z)-OH(11R)/DiMe(9,3)); PC(20:4(5E,8Z,12Z,14Z)-OH(11R)/DiMe(9,5)); PC(20:4(5E,8Z,12Z,14Z)-OH(11R)/P-16:0); PC(20:4(5E,8Z,12Z,14Z)-OH(11R)/P-18:0); PC(20:4(5E,8Z,12Z,14Z)-OH(11R)/P-18:1(11Z)); PC(20:4(5E,8Z,12Z,14Z)-OH(11R)/P-18:1(9Z)); PC(20:4(5Z,7E,11Z,14Z)-OH(9)/14:0); PC(20:4(5Z,7E,11Z,14Z)-OH(9)/14:1(9Z)); PC(20:4(5Z,7E,11Z,14Z)-OH(9)/15:0); PC(20:4(5Z,7E,11Z,14Z)-OH(9)/16:0); PC(20:4(5Z,7E,11Z,14Z)-OH(9)/16:1(9Z)); PC(20:4(5Z,7E,11Z,14Z)-OH(9)/17:0); PC(20:4(5Z,7E,11Z,14Z)-OH(9)/18:0); PC(20:4(5Z,7E,11Z,14Z)-OH(9)/18:1(11Z)); PC(20:4(5Z,7E,11Z,14Z)-OH(9)/18:1(9Z)); PC(20:4(5Z,7E,11Z,14Z)-OH(9)/18:2(9Z,12Z)); PC(20:4(5Z,7E,11Z,14Z)-OH(9)/18:3(6Z,9Z,12Z)); PC(20:4(5Z,7E,11Z,14Z)-OH(9)/18:3(9Z,12Z,15Z)); PC(20:4(5Z,7E,11Z,14Z)-OH(9)/18:4(6Z,9Z,12Z,15Z)); PC(20:4(5Z,7E,11Z,14Z)-OH(9)/20:0); PC(20:4(5Z,7E,11Z,14Z)-OH(9)/20:1(11Z)); PC(20:4(5Z,7E,11Z,14Z)-OH(9)/20:2(11Z,14Z)); PC(20:4(5Z,7E,11Z,14Z)-OH(9)/20:3(5Z,8Z,11Z)); PC(20:4(5Z,7E,11Z,14Z)-OH(9)/20:3(8Z,11Z,14Z)); PC(20:4(5Z,7E,11Z,14Z)-OH(9)/20:4(5Z,8Z,11Z,14Z)); PC(20:4(5Z,7E,11Z,14Z)-OH(9)/20:4(8Z,11Z,14Z,17Z)); PC(20:4(5Z,7E,11Z,14Z)-OH(9)/20:5(5Z,8Z,11Z,14Z,17Z)); PC(20:4(5Z,7E,11Z,14Z)-OH(9)/22:0); PC(20:4(5Z,7E,11Z,14Z)-OH(9)/22:1(13Z)); PC(20:4(5Z,7E,11Z,14Z)-OH(9)/22:2(13Z,16Z)); PC(20:4(5Z,7E,11Z,14Z)-OH(9)/22:3(10Z,13Z,16Z)); PC(20:4(5Z,7E,11Z,14Z)-OH(9)/22:4(7Z,10Z,13Z,16Z)); PC(20:4(5Z,7E,11Z,14Z)-OH(9)/22:5(4Z,7Z,10Z,13Z,16Z)); PC(20:4(5Z,7E,11Z,14Z)-OH(9)/22:5(7Z,10Z,13Z,16Z,19Z)); PC(20:4(5Z,7E,11Z,14Z)-OH(9)/22:6(4Z,7Z,10Z,13Z,16Z,19Z)); PC(20:4(5Z,7E,11Z,14Z)-OH(9)/24:0); PC(20:4(5Z,7E,11Z,14Z)-OH(9)/24:1(15Z)); PC(20:4(5Z,7E,11Z,14Z)-OH(9)/2:0); PC(20:4(5Z,7E,11Z,14Z)-OH(9)/DiMe(11,3)); PC(20:4(5Z,7E,11Z,14Z)-OH(9)/DiMe(11,5)); PC(20:4(5Z,7E,11Z,14Z)-OH(9)/DiMe(13,5)); PC(20:4(5Z,7E,11Z,14Z)-OH(9)/DiMe(9,3)); PC(20:4(5Z,7E,11Z,14Z)-OH(9)/DiMe(9,5)); PC(20:4(5Z,7E,11Z,14Z)-OH(9)/P-16:0); PC(20:4(5Z,7E,11Z,14Z)-OH(9)/P-18:0); PC(20:4(5Z,7E,11Z,14Z)-OH(9)/P-18:1(11Z)); PC(20:4(5Z,7E,11Z,14Z)-OH(9)/P-18:1(9Z)); PC(20:4(5Z,8Z,10E,14Z)-OH(12S)/14:0); PC(20:4(5Z,8Z,10E,14Z)-OH(12S)/14:1(9Z)); PC(20:4(5Z,8Z,10E,14Z)-OH(12S)/15:0); PC(20:4(5Z,8Z,10E,14Z)-OH(12S)/16:0); PC(20:4(5Z,8Z,10E,14Z)-OH(12S)/16:1(9Z)); PC(20:4(5Z,8Z,10E,14Z)-OH(12S)/17:0); PC(20:4(5Z,8Z,10E,14Z)-OH(12S)/18:0); PC(20:4(5Z,8Z,10E,14Z)-OH(12S)/18:1(11Z)); PC(20:4(5Z,8Z,10E,14Z)-OH(12S)/18:1(9Z)); PC(20:4(5Z,8Z,10E,14Z)-OH(12S)/18:2(9Z,12Z)); PC(20:4(5Z,8Z,10E,14Z)-OH(12S)/18:3(6Z,9Z,12Z)); PC(20:4(5Z,8Z,10E,14Z)-OH(12S)/18:3(9Z,12Z,15Z)); PC(20:4(5Z,8Z,10E,14Z)-OH(12S)/18:4(6Z,9Z,12Z,15Z)); PC(20:4(5Z,8Z,10E,14Z)-OH(12S)/20:0); PC(20:4(5Z,8Z,10E,14Z)-OH(12S)/20:1(11Z)); PC(20:4(5Z,8Z,10E,14Z)-OH(12S)/20:2(11Z,14Z)); PC(20:4(5Z,8Z,10E,14Z)-OH(12S)/20:3(5Z,8Z,11Z)); PC(20:4(5Z,8Z,10E,14Z)-OH(12S)/20:3(8Z,11Z,14Z)); PC(20:4(5Z,8Z,10E,14Z)-OH(12S)/20:4(5Z,8Z,11Z,14Z)); PC(20:4(5Z,8Z,10E,14Z)-OH(12S)/20:4(8Z,11Z,14Z,17Z)); PC(20:4(5Z,8Z,10E,14Z)-OH(12S)/20:5(5Z,8Z,11Z,14Z,17Z)); PC(20:4(5Z,8Z,10E,14Z)-OH(12S)/22:0); PC(20:4(5Z,8Z,10E,14Z)-OH(12S)/22:1(13Z)); PC(20:4(5Z,8Z,10E,14Z)-OH(12S)/22:2(13Z,16Z)); PC(20:4(5Z,8Z,10E,14Z)-OH(12S)/22:3(10Z,13Z,16Z)); PC(20:4(5Z,8Z,10E,14Z)-OH(12S)/22:4(7Z,10Z,13Z,16Z)); PC(20:4(5Z,8Z,10E,14Z)-OH(12S)/22:5(4Z,7Z,10Z,13Z,16Z)); PC(20:4(5Z,8Z,10E,14Z)-OH(12S)/22:5(7Z,10Z,13Z,16Z,19Z)); PC(20:4(5Z,8Z,10E,14Z)-OH(12S)/22:6(4Z,7Z,10Z,13Z,16Z,19Z)); PC(20:4(5Z,8Z,10E,14Z)-OH(12S)/24:0); PC(20:4(5Z,8Z,10E,14Z)-OH(12S)/24:1(15Z)); PC(20:4(5Z,8Z,10E,14Z)-OH(12S)/2:0); PC(20:4(5Z,8Z,10E,14Z)-OH(12S)/DiMe(11,3)); PC(20:4(5Z,8Z,10E,14Z)-OH(12S)/DiMe(11,5)); PC(20:4(5Z,8Z,10E,14Z)-OH(12S)/DiMe(13,5)); PC(20:4(5Z,8Z,10E,14Z)-OH(12S)/DiMe(9,3)); PC(20:4(5Z,8Z,10E,14Z)-OH(12S)/DiMe(9,5)); PC(20:4(5Z,8Z,10E,14Z)-OH(12S)/P-16:0); PC(20:4(5Z,8Z,10E,14Z)-OH(12S)/P-18:0); PC(20:4(5Z,8Z,10E,14Z)-OH(12S)/P-18:1(11Z)); PC(20:4(5Z,8Z,10E,14Z)-OH(12S)/P-18:1(9Z)); PC(20:4(5Z,8Z,11Z,13E)+=O(15)/14:0); PC(20:4(5Z,8Z,11Z,13E)+=O(15)/14:1(9Z)); PC(20:4(5Z,8Z,11Z,13E)+=O(15)/15:0); PC(20:4(5Z,8Z,11Z,13E)+=O(15)/16:0); PC(20:4(5Z,8Z,11Z,13E)+=O(15)/16:1(9Z)); PC(20:4(5Z,8Z,11Z,13E)+=O(15)/17:0); PC(20:4(5Z,8Z,11Z,13E)+=O(15)/18:0); PC(20:4(5Z,8Z,11Z,13E)+=O(15)/18:1(11Z)); PC(20:4(5Z,8Z,11Z,13E)+=O(15)/18:1(9Z)); PC(20:4(5Z,8Z,11Z,13E)+=O(15)/18:2(9Z,12Z)); PC(20:4(5Z,8Z,11Z,13E)+=O(15)/18:3(6Z,9Z,12Z)); PC(20:4(5Z,8Z,11Z,13E)+=O(15)/18:3(9Z,12Z,15Z)); PC(20:4(5Z,8Z,11Z,13E)+=O(15)/18:4(6Z,9Z,12Z,15Z)); PC(20:4(5Z,8Z,11Z,13E)+=O(15)/20:0); PC(20:4(5Z,8Z,11Z,13E)+=O(15)/20:1(11Z)); PC(20:4(5Z,8Z,11Z,13E)+=O(15)/20:2(11Z,14Z)); PC(20:4(5Z,8Z,11Z,13E)+=O(15)/20:3(5Z,8Z,11Z)); PC(20:4(5Z,8Z,11Z,13E)+=O(15)/20:3(8Z,11Z,14Z)); PC(20:4(5Z,8Z,11Z,13E)+=O(15)/20:4(5Z,8Z,11Z,14Z)); PC(20:4(5Z,8Z,11Z,13E)+=O(15)/20:4(8Z,11Z,14Z,17Z)); PC(20:4(5Z,8Z,11Z,13E)+=O(15)/20:5(5Z,8Z,11Z,14Z,17Z)); PC(20:4(5Z,8Z,11Z,13E)+=O(15)/22:0); PC(20:4(5Z,8Z,11Z,13E)+=O(15)/22:1(13Z)); PC(20:4(5Z,8Z,11Z,13E)+=O(15)/22:2(13Z,16Z)); PC(20:4(5Z,8Z,11Z,13E)+=O(15)/22:4(7Z,10Z,13Z,16Z)); PC(20:4(5Z,8Z,11Z,13E)+=O(15)/22:5(4Z,7Z,10Z,13Z,16Z)); PC(20:4(5Z,8Z,11Z,13E)+=O(15)/22:5(7Z,10Z,13Z,16Z,19Z)); PC(20:4(5Z,8Z,11Z,13E)+=O(15)/22:6(4Z,7Z,10Z,13Z,16Z,19Z)); PC(20:4(5Z,8Z,11Z,13E)+=O(15)/24:0); PC(20:4(5Z,8Z,11Z,13E)+=O(15)/24:1(15Z)); PC(20:4(5Z,8Z,11Z,13E)+=O(15)/2:0); PC(20:4(5Z,8Z,11Z,13E)+=O(15)/DiMe(11,3)); PC(20:4(5Z,8Z,11Z,13E)+=O(15)/DiMe(11,5)); PC(20:4(5Z,8Z,11Z,13E)+=O(15)/DiMe(13,5)); PC(20:4(5Z,8Z,11Z,13E)+=O(15)/DiMe(9,3)); PC(20:4(5Z,8Z,11Z,13E)+=O(15)/DiMe(9,5)); PC(20:4(5Z,8Z,11Z,13E)+=O(15)/P-16:0); PC(20:4(5Z,8Z,11Z,13E)+=O(15)/P-18:0); PC(20:4(5Z,8Z,11Z,13E)+=O(15)/P-18:1(11Z)); PC(20:4(5Z,8Z,11Z,13E)+=O(15)/P-18:1(9Z)); PC(20:4(5Z,8Z,11Z,13E)-OH(15S)/14:0); PC(20:4(5Z,8Z,11Z,13E)-OH(15S)/14:1(9Z)); PC(20:4(5Z,8Z,11Z,13E)-OH(15S)/15:0); PC(20:4(5Z,8Z,11Z,13E)-OH(15S)/16:0); PC(20:4(5Z,8Z,11Z,13E)-OH(15S)/16:1(9Z)); PC(20:4(5Z,8Z,11Z,13E)-OH(15S)/17:0); PC(20:4(5Z,8Z,11Z,13E)-OH(15S)/18:0); PC(20:4(5Z,8Z,11Z,13E)-OH(15S)/18:1(11Z)); PC(20:4(5Z,8Z,11Z,13E)-OH(15S)/18:1(9Z)); PC(20:4(5Z,8Z,11Z,13E)-OH(15S)/18:2(9Z,12Z)); PC(20:4(5Z,8Z,11Z,13E)-OH(15S)/18:3(6Z,9Z,12Z)); PC(20:4(5Z,8Z,11Z,13E)-OH(15S)/18:3(9Z,12Z,15Z)); PC(20:4(5Z,8Z,11Z,13E)-OH(15S)/18:4(6Z,9Z,12Z,15Z)); PC(20:4(5Z,8Z,11Z,13E)-OH(15S)/20:0); PC(20:4(5Z,8Z,11Z,13E)-OH(15S)/20:1(11Z)); PC(20:4(5Z,8Z,11Z,13E)-OH(15S)/20:2(11Z,14Z)); PC(20:4(5Z,8Z,11Z,13E)-OH(15S)/20:3(5Z,8Z,11Z)); PC(20:4(5Z,8Z,11Z,13E)-OH(15S)/20:3(8Z,11Z,14Z)); PC(20:4(5Z,8Z,11Z,13E)-OH(15S)/20:4(5Z,8Z,11Z,14Z)); PC(20:4(5Z,8Z,11Z,13E)-OH(15S)/20:4(8Z,11Z,14Z,17Z)); PC(20:4(5Z,8Z,11Z,13E)-OH(15S)/20:5(5Z,8Z,11Z,14Z,17Z)); PC(20:4(5Z,8Z,11Z,13E)-OH(15S)/22:0); PC(20:4(5Z,8Z,11Z,13E)-OH(15S)/22:1(13Z)); PC(20:4(5Z,8Z,11Z,13E)-OH(15S)/22:2(13Z,16Z)); PC(20:4(5Z,8Z,11Z,13E)-OH(15S)/22:3(10Z,13Z,16Z)); PC(20:4(5Z,8Z,11Z,13E)-OH(15S)/22:4(7Z,10Z,13Z,16Z)); PC(20:4(5Z,8Z,11Z,13E)-OH(15S)/22:5(4Z,7Z,10Z,13Z,16Z)); PC(20:4(5Z,8Z,11Z,13E)-OH(15S)/22:5(7Z,10Z,13Z,16Z,19Z)); PC(20:4(5Z,8Z,11Z,13E)-OH(15S)/22:6(4Z,7Z,10Z,13Z,16Z,19Z)); PC(20:4(5Z,8Z,11Z,13E)-OH(15S)/24:0); PC(20:4(5Z,8Z,11Z,13E)-OH(15S)/24:1(15Z)); PC(20:4(5Z,8Z,11Z,13E)-OH(15S)/2:0); PC(20:4(5Z,8Z,11Z,13E)-OH(15S)/DiMe(11,3)); PC(20:4(5Z,8Z,11Z,13E)-OH(15S)/DiMe(11,5)); PC(20:4(5Z,8Z,11Z,13E)-OH(15S)/DiMe(13,5)); PC(20:4(5Z,8Z,11Z,13E)-OH(15S)/DiMe(9,3)); PC(20:4(5Z,8Z,11Z,13E)-OH(15S)/DiMe(9,5)); PC(20:4(5Z,8Z,11Z,13E)-OH(15S)/P-16:0); PC(20:4(5Z,8Z,11Z,13E)-OH(15S)/P-18:0); PC(20:4(5Z,8Z,11Z,13E)-OH(15S)/P-18:1(11Z)); PC(20:4(5Z,8Z,11Z,13E)-OH(15S)/P-18:1(9Z)); PC(20:4(5Z,8Z,11Z,14Z)-OH(16R)/14:0); PC(20:4(5Z,8Z,11Z,14Z)-OH(16R)/14:1(9Z)); PC(20:4(5Z,8Z,11Z,14Z)-OH(16R)/15:0); PC(20:4(5Z,8Z,11Z,14Z)-OH(16R)/16:0); PC(20:4(5Z,8Z,11Z,14Z)-OH(16R)/16:1(9Z)); PC(20:4(5Z,8Z,11Z,14Z)-OH(16R)/17:0); PC(20:4(5Z,8Z,11Z,14Z)-OH(16R)/18:0); PC(20:4(5Z,8Z,11Z,14Z)-OH(16R)/18:1(11Z)); PC(20:4(5Z,8Z,11Z,14Z)-OH(16R)/18:1(9Z)); PC(20:4(5Z,8Z,11Z,14Z)-OH(16R)/18:2(9Z,12Z)); PC(20:4(5Z,8Z,11Z,14Z)-OH(16R)/18:3(6Z,9Z,12Z)); PC(20:4(5Z,8Z,11Z,14Z)-OH(16R)/18:3(9Z,12Z,15Z)); PC(20:4(5Z,8Z,11Z,14Z)-OH(16R)/18:4(6Z,9Z,12Z,15Z)); PC(20:4(5Z,8Z,11Z,14Z)-OH(16R)/20:0); PC(20:4(5Z,8Z,11Z,14Z)-OH(16R)/20:1(11Z)); PC(20:4(5Z,8Z,11Z,14Z)-OH(16R)/20:2(11Z,14Z)); PC(20:4(5Z,8Z,11Z,14Z)-OH(16R)/20:3(5Z,8Z,11Z)); PC(20:4(5Z,8Z,11Z,14Z)-OH(16R)/20:3(8Z,11Z,14Z)); PC(20:4(5Z,8Z,11Z,14Z)-OH(16R)/20:4(5Z,8Z,11Z,14Z)); PC(20:4(5Z,8Z,11Z,14Z)-OH(16R)/20:4(8Z,11Z,14Z,17Z)); PC(20:4(5Z,8Z,11Z,14Z)-OH(16R)/20:5(5Z,8Z,11Z,14Z,17Z)); PC(20:4(5Z,8Z,11Z,14Z)-OH(16R)/22:0); PC(20:4(5Z,8Z,11Z,14Z)-OH(16R)/22:1(13Z)); PC(20:4(5Z,8Z,11Z,14Z)-OH(16R)/22:2(13Z,16Z)); PC(20:4(5Z,8Z,11Z,14Z)-OH(16R)/22:3(10Z,13Z,16Z)); PC(20:4(5Z,8Z,11Z,14Z)-OH(16R)/22:4(7Z,10Z,13Z,16Z)); PC(20:4(5Z,8Z,11Z,14Z)-OH(16R)/22:5(4Z,7Z,10Z,13Z,16Z)); PC(20:4(5Z,8Z,11Z,14Z)-OH(16R)/22:5(7Z,10Z,13Z,16Z,19Z)); PC(20:4(5Z,8Z,11Z,14Z)-OH(16R)/22:6(4Z,7Z,10Z,13Z,16Z,19Z)); PC(20:4(5Z,8Z,11Z,14Z)-OH(16R)/24:0); PC(20:4(5Z,8Z,11Z,14Z)-OH(16R)/24:1(15Z)); PC(20:4(5Z,8Z,11Z,14Z)-OH(16R)/2:0); PC(20:4(5Z,8Z,11Z,14Z)-OH(16R)/DiMe(11,3)); PC(20:4(5Z,8Z,11Z,14Z)-OH(16R)/DiMe(11,5)); PC(20:4(5Z,8Z,11Z,14Z)-OH(16R)/DiMe(13,5)); PC(20:4(5Z,8Z,11Z,14Z)-OH(16R)/DiMe(9,3)); PC(20:4(5Z,8Z,11Z,14Z)-OH(16R)/DiMe(9,5)); PC(20:4(5Z,8Z,11Z,14Z)-OH(16R)/P-16:0); PC(20:4(5Z,8Z,11Z,14Z)-OH(16R)/P-18:0); PC(20:4(5Z,8Z,11Z,14Z)-OH(16R)/P-18:1(11Z)); PC(20:4(5Z,8Z,11Z,14Z)-OH(16R)/P-18:1(9Z)); PC(20:4(5Z,8Z,11Z,14Z)-OH(17)/14:0); PC(20:4(5Z,8Z,11Z,14Z)-OH(17)/14:1(9Z)); PC(20:4(5Z,8Z,11Z,14Z)-OH(17)/15:0); PC(20:4(5Z,8Z,11Z,14Z)-OH(17)/16:0); PC(20:4(5Z,8Z,11Z,14Z)-OH(17)/16:1(9Z)); PC(20:4(5Z,8Z,11Z,14Z)-OH(17)/17:0); PC(20:4(5Z,8Z,11Z,14Z)-OH(17)/18:0); PC(20:4(5Z,8Z,11Z,14Z)-OH(17)/18:1(11Z)); PC(20:4(5Z,8Z,11Z,14Z)-OH(17)/18:1(9Z)); PC(20:4(5Z,8Z,11Z,14Z)-OH(17)/18:2(9Z,12Z)); PC(20:4(5Z,8Z,11Z,14Z)-OH(17)/18:3(6Z,9Z,12Z)); PC(20:4(5Z,8Z,11Z,14Z)-OH(17)/18:3(9Z,12Z,15Z)); PC(20:4(5Z,8Z,11Z,14Z)-OH(17)/18:4(6Z,9Z,12Z,15Z)); PC(20:4(5Z,8Z,11Z,14Z)-OH(17)/20:0); PC(20:4(5Z,8Z,11Z,14Z)-OH(17)/20:1(11Z)); PC(20:4(5Z,8Z,11Z,14Z)-OH(17)/20:2(11Z,14Z)); PC(20:4(5Z,8Z,11Z,14Z)-OH(17)/20:3(5Z,8Z,11Z)); PC(20:4(5Z,8Z,11Z,14Z)-OH(17)/20:3(8Z,11Z,14Z)); PC(20:4(5Z,8Z,11Z,14Z)-OH(17)/20:4(5Z,8Z,11Z,14Z)); PC(20:4(5Z,8Z,11Z,14Z)-OH(17)/20:4(8Z,11Z,14Z,17Z)); PC(20:4(5Z,8Z,11Z,14Z)-OH(17)/20:5(5Z,8Z,11Z,14Z,17Z)); PC(20:4(5Z,8Z,11Z,14Z)-OH(17)/22:0); PC(20:4(5Z,8Z,11Z,14Z)-OH(17)/22:1(13Z)); PC(20:4(5Z,8Z,11Z,14Z)-OH(17)/22:2(13Z,16Z)); PC(20:4(5Z,8Z,11Z,14Z)-OH(17)/22:3(10Z,13Z,16Z)); PC(20:4(5Z,8Z,11Z,14Z)-OH(17)/22:4(7Z,10Z,13Z,16Z)); PC(20:4(5Z,8Z,11Z,14Z)-OH(17)/22:5(4Z,7Z,10Z,13Z,16Z)); PC(20:4(5Z,8Z,11Z,14Z)-OH(17)/22:5(7Z,10Z,13Z,16Z,19Z)); PC(20:4(5Z,8Z,11Z,14Z)-OH(17)/22:6(4Z,7Z,10Z,13Z,16Z,19Z)); PC(20:4(5Z,8Z,11Z,14Z)-OH(17)/24:0); PC(20:4(5Z,8Z,11Z,14Z)-OH(17)/24:1(15Z)); PC(20:4(5Z,8Z,11Z,14Z)-OH(17)/2:0); PC(20:4(5Z,8Z,11Z,14Z)-OH(17)/DiMe(11,3)); PC(20:4(5Z,8Z,11Z,14Z)-OH(17)/DiMe(11,5)); PC(20:4(5Z,8Z,11Z,14Z)-OH(17)/DiMe(13,5)); PC(20:4(5Z,8Z,11Z,14Z)-OH(17)/DiMe(9,3)); PC(20:4(5Z,8Z,11Z,14Z)-OH(17)/DiMe(9,5)); PC(20:4(5Z,8Z,11Z,14Z)-OH(17)/P-16:0); PC(20:4(5Z,8Z,11Z,14Z)-OH(17)/P-18:0); PC(20:4(5Z,8Z,11Z,14Z)-OH(17)/P-18:1(11Z)); PC(20:4(5Z,8Z,11Z,14Z)-OH(17)/P-18:1(9Z)); PC(20:4(5Z,8Z,11Z,14Z)-OH(18R)/14:0); PC(20:4(5Z,8Z,11Z,14Z)-OH(18R)/14:1(9Z)); PC(20:4(5Z,8Z,11Z,14Z)-OH(18R)/15:0); PC(20:4(5Z,8Z,11Z,14Z)-OH(18R)/16:0); PC(20:4(5Z,8Z,11Z,14Z)-OH(18R)/16:1(9Z)); PC(20:4(5Z,8Z,11Z,14Z)-OH(18R)/17:0); PC(20:4(5Z,8Z,11Z,14Z)-OH(18R)/18:0); PC(20:4(5Z,8Z,11Z,14Z)-OH(18R)/18:1(11Z)); PC(20:4(5Z,8Z,11Z,14Z)-OH(18R)/18:1(9Z)); PC(20:4(5Z,8Z,11Z,14Z)-OH(18R)/18:2(9Z,12Z)); PC(20:4(5Z,8Z,11Z,14Z)-OH(18R)/18:3(6Z,9Z,12Z)); PC(20:4(5Z,8Z,11Z,14Z)-OH(18R)/18:3(9Z,12Z,15Z)); PC(20:4(5Z,8Z,11Z,14Z)-OH(18R)/18:4(6Z,9Z,12Z,15Z)); PC(20:4(5Z,8Z,11Z,14Z)-OH(18R)/20:0); PC(20:4(5Z,8Z,11Z,14Z)-OH(18R)/20:1(11Z)); PC(20:4(5Z,8Z,11Z,14Z)-OH(18R)/20:2(11Z,14Z)); PC(20:4(5Z,8Z,11Z,14Z)-OH(18R)/20:3(5Z,8Z,11Z)); PC(20:4(5Z,8Z,11Z,14Z)-OH(18R)/20:3(8Z,11Z,14Z)); PC(20:4(5Z,8Z,11Z,14Z)-OH(18R)/20:4(5Z,8Z,11Z,14Z)); PC(20:4(5Z,8Z,11Z,14Z)-OH(18R)/20:4(8Z,11Z,14Z,17Z)); PC(20:4(5Z,8Z,11Z,14Z)-OH(18R)/20:5(5Z,8Z,11Z,14Z,17Z)); PC(20:4(5Z,8Z,11Z,14Z)-OH(18R)/22:0); PC(20:4(5Z,8Z,11Z,14Z)-OH(18R)/22:1(13Z)); PC(20:4(5Z,8Z,11Z,14Z)-OH(18R)/22:2(13Z,16Z)); PC(20:4(5Z,8Z,11Z,14Z)-OH(18R)/22:3(10Z,13Z,16Z)); PC(20:4(5Z,8Z,11Z,14Z)-OH(18R)/22:4(7Z,10Z,13Z,16Z)); PC(20:4(5Z,8Z,11Z,14Z)-OH(18R)/22:5(4Z,7Z,10Z,13Z,16Z)); PC(20:4(5Z,8Z,11Z,14Z)-OH(18R)/22:5(7Z,10Z,13Z,16Z,19Z)); PC(20:4(5Z,8Z,11Z,14Z)-OH(18R)/22:6(4Z,7Z,10Z,13Z,16Z,19Z)); PC(20:4(5Z,8Z,11Z,14Z)-OH(18R)/24:0)